One subsystem of The Consensus Genome-Scale Metabolic Model of Yeast (hongzhonglu/digital_cell_course), a genome-scale metabolic model of Saccharomyces cerevisiae S288C: 8 reactions and 13 genes.

1. 2-aminoadipate transaminase, EC 2.6.1.39, 2.6.1.57, 2.6.1.7
   2-oxoadipic acid + L-glutamate <-> 2-oxoglutarate + L-2-aminoadipate  (cytoplasm)
   Genes: YER152C or ARO8 or BNA3
   Evidence: PMID 10714900, 19342587

2. L-aminoadipate-semialdehyde dehydrogenase (NADPH), EC 1.2.1.31, 1.2.1.95, 2.7.8.7
   ATP + H+ + L-2-aminoadipate + NADPH -> AMP + diphosphate + L-allysine + NADP(+)  (cytoplasm)
   Genes: LYS2 and LYS5
   Evidence: PMID 3928261

3. saccharopine dehydrogenase (NADP, L-glutamate forming), EC 1.5.1.10
   H+ + L-allysine + L-glutamate + NADPH -> H2O + L-saccharopine + NADP(+)  (cytoplasm)
   Genes: LYS9
   Evidence: PMID 3123231

4. saccharopine dehydrogenase (NAD, L-lysine forming), EC 1.5.1.7
   H2O + L-saccharopine + NAD -> 2-oxoglutarate + H+ + L-lysine + NADH  (cytoplasm)
   Genes: LYS1
   Evidence: PMID 3928261

5. 2-methylcitrate dehydratase, EC 4.2.1.36
   homocitrate <-> but-1-ene-1,2,4-tricarboxylic acid + H2O  (mitochondrion)
   Genes: LYS4
   Evidence: PMID 5908136
   Note: MetaNetX ID curated (PR #220)

6. homoacontinate hydratase, EC 4.2.1.36
   but-1-ene-1,2,4-tricarboxylic acid + H2O <-> homoisocitrate  (mitochondrion)
   Genes: ACO2 or LYS4
   Evidence: PMID 2507177

7. homoisocitrate dehydrogenase, EC 1.1.1.87
   homoisocitrate + NAD -> 2-oxoadipic acid + carbon dioxide + NADH  (mitochondrion)
   Genes: LYS12
   Evidence: PMID 10714900
   Note: model.S(606,430) curated (PR #222)

8. S-Adenosyl-L-methionine:histone-L-lysine N6-methyltransferase, EC 2.1.1.43
   S-adenosyl-L-methionine + L-lysine-[histone] <-> H+ + S-adenosyl-L-homocysteine + N6-methyl-L-lysine-[histone]  (nucleus)
   Genes: SET1 or DOT1 or SET2
   Note: added after new annotation (PR #142)

Genes: YER152C, ARO8, BNA3, LYS4, ACO2, LYS12, LYS2, LYS5, LYS1, LYS9, SET1, DOT1, SET2

Subsystem: Lysine metabolism